Histidine metabolism in Bacillus cereus BAG2O 1
Subsystem of AGORA2 Bacillus cereus BAG2O 1, a genome-scale metabolic model of Bacillus cereus BAG2O 1, version 2.01. It holds 19 reactions and 33 genes.

1. ATP phosphoribosyltransferase (ATPPRT), EC 2.4.2.17
   ATP + 5-Phospho-alpha-D-ribose 1-diphosphate → Diphosphate + 1-(5-Phosphoribosyl)-ATP  (cytosol)
   Genes: 1053176.3.1260_2.peg or 1053176.3.1261_1.peg

2. phosphoribosyl-ATP pyrophosphatase (PRATPP), EC 3.6.1.31
   Water + 1-(5-Phosphoribosyl)-ATP → proton + Diphosphate + 1-(5-Phosphoribosyl)-AMP  (cytosol)
   Genes: 1053176.3.1268_4.peg

3. phosphoribosyl-AMP cyclohydrolase (PRAMPC), EC 3.5.4.19
   Water + 1-(5-Phosphoribosyl)-AMP → 1-(5-Phosphoribosyl)-5-[(5-phosphoribosylamino)methylideneamino]imidazole-4-carboxamide  (cytosol)
   Genes: 1053176.3.1267_5.peg

4. 1-(5-phosphoribosyl)-5-[(5-phosphoribosylamino)methylideneamino)imidazole-4-carboxamide isomerase (PRMICI), EC 5.3.1.16
   1-(5-Phosphoribosyl)-5-[(5-phosphoribosylamino)methylideneamino]imidazole-4-carboxamide ⇌ 5-[(5-phospho-1-deoxyribulos-1-ylamino)methylideneamino]-1-(5-phosphoribosyl)imidazole-4-carboxamide  (cytosol)
   Genes: 1053176.3.1265_6.peg

5. Imidazole-glycerol-3-phosphate synthase (IG3PS), EC 2.4.2.-
   L-glutamine + 5-[(5-phospho-1-deoxyribulos-1-ylamino)methylideneamino]-1-(5-phosphoribosyl)imidazole-4-carboxamide → 5-Amino-1-(5-Phospho-D-ribosyl)imidazole-4-carboxamide + D-erythro-1-(Imidazol-4-yl)glycerol 3-phosphate + L-glutamate + proton  (cytosol)
   Genes: 1053176.3.1264_7.peg

6. imidazoleglycerol-phosphate dehydratase (IGPDH), EC 4.2.1.19
   D-erythro-1-(Imidazol-4-yl)glycerol 3-phosphate → Water + 3-(Imidazol-4-yl)-2-oxopropyl phosphate  (cytosol)
   Genes: 1053176.3.1263_8.peg

7. Histidinol-phosphate aminotransferase (EC 2.6.1.9) (HSTPTr)
   2-Oxoglutarate + L-Histidinol phosphate ⇌ L-glutamate + 3-(Imidazol-4-yl)-2-oxopropyl phosphate  (cytosol)
   Genes: 1053176.3.1372_9.peg or 1053176.3.2834_9.peg

8. histidinol-phosphatase (HISTP), EC 3.1.3.15
   Water + L-Histidinol phosphate → L-Histidinol + hydrogenphosphate  (cytosol)
   Genes: 1053176.3.1269_11.peg or 1053176.3.2058_14.peg

9. histidinol dehydrogenase (HISTD), EC 1.1.1.23
   Water + L-Histidinol + 2 Nicotinamide adenine dinucleotide → 3 proton + L-histidine + 2 Nicotinamide adenine dinucleotide - reduced  (cytosol)
   Genes: 1053176.3.1262_15.peg

10. Formation of Methyl-Histidine (3MHISc)
   S-Adenosyl-L-methionine + L-histidine ⇌ 3-Methylhistidine + S-Adenosyl-L-homocysteine + proton  (cytosol)
   Genes: ICO_RS05435 or WP_016082457.1

11. Histidase (HISD), EC 4.3.1.3
   L-histidine → Ammonium + Urocanate  (cytosol)
   Genes: WP_016080636.1 or ICO_RS17305

12. Urocanase (URCN), EC 4.2.1.49
   Water + Urocanate → 4-Imidazolone-5-propanoate  (cytosol)
   Genes: ICO_RS17300 or WP_016080637.1

13. Imidazolonepropionase (IZPN), EC 3.5.2.7
   4-Imidazolone-5-propanoate + Water → N-Formimidoyl-L-glutamate + proton  (cytosol)
   Genes: (ICO_RS17295 or WP_000887549.1) or (ICO_RS00400 or WP_016084012.1)

14. formimidoylglutamase (FGLU), EC 3.5.3.8
   N-Formimidoyl-L-glutamate + Water + proton → Formamide + L-glutamate  (cytosol)
   Genes: ICO_RS17290 or ICO_RS01165

15. L-histidinol:NAD+ oxidoreductase (HISTDOX)
   L-Histidinol + Nicotinamide adenine dinucleotide ⇌ proton + L-Histidinal + Nicotinamide adenine dinucleotide - reduced  (cytosol)
   Genes: (ICO_RS06385 or WP_016082333.1 or WP_000490302.1) or (WP_000490302.1 or ICO_RS06385 or WP_016082333.1)

16. L-histidinal:NAD+ oxidoreductase (HISTLOX)
   Water + L-Histidinal + Nicotinamide adenine dinucleotide → 2 proton + L-histidine + Nicotinamide adenine dinucleotide - reduced  (cytosol)
   Genes: (WP_016082333.1 or ICO_RS06385 or WP_000490302.1) or (ICO_RS06385 or WP_016082333.1 or WP_000490302.1)

17. Imidazole Acetaldeyde Dehydrogenase (IMACTD), EC 1.2.1.3
   Water + imidazole-4-acetaldehyde + Nicotinamide adenine dinucleotide → 2 proton + imidazol-4-ylacetate + Nicotinamide adenine dinucleotide - reduced  (cytosol)
   Genes: WP_016082401.1 or ICO_RS05790 or ICO_RS16770 or WP_016081268.1

18. iad[c] amidohydrolase (INHINDH), EC 3.5.1.4
   Water + Indole-3-acetamide → indole-3-acetate + Ammonium  (cytosol)
   Genes: ICO_RS19290

19. N-Formyl-L-aspartate amidohydrolase (NFASPAH)
   Water + N-Formyl-L-aspartate ⇌ L-aspartate + Formate  (cytosol)
   Genes: ICO_RS10420

Genes: ICO_RS05435, WP_016082457.1, 1053176.3.1260_2.peg, 1053176.3.1261_1.peg, ICO_RS17290, ICO_RS01165, WP_016080636.1, ICO_RS17305, 1053176.3.1262_15.peg, ICO_RS06385, WP_016082333.1, WP_000490302.1, 1053176.3.1269_11.peg, 1053176.3.2058_14.peg, 1053176.3.1372_9.peg, 1053176.3.2834_9.peg, 1053176.3.1264_7.peg, 1053176.3.1263_8.peg, WP_016082401.1, ICO_RS05790, ICO_RS16770, WP_016081268.1, ICO_RS19290, ICO_RS17295, WP_000887549.1, ICO_RS00400, WP_016084012.1, ICO_RS10420, 1053176.3.1267_5.peg, 1053176.3.1268_4.peg, 1053176.3.1265_6.peg, ICO_RS17300, WP_016080637.1